Histidine metabolism in an organism or community that the file does not name
Subsystem of Model Exported from COBRA Toolbox (emilpaulitz/PCM), a genome-scale metabolic model of an organism or community that the file does not name. It holds 11 reactions and 5 genes.

- Diphosphate, Pyrophosphate + 1-(5-Phospho-D-ribosyl)-ATP + 3.84722 prot_G00371 => Adenosine 5-triphosphate + 6 H+, proton + 5-Phosphoribosyl 1-pyrophosphate in the chloroplast. 1-(5-phospho-D-ribosyl)-ATP:diphosphate phospho-alpha-D-ribosyl-transferase (EC 2.4.2.17), encoded by ATAre_1_1G18630. Rhea 18473, 18474; KEGG R01071; MetaNetX MNXR153057.
- Adenosine 5-triphosphate + 6 H+, proton + 5-Phosphoribosyl 1-pyrophosphate + 3.84722 prot_G00371 => Diphosphate, Pyrophosphate + 1-(5-Phospho-D-ribosyl)-ATP in the chloroplast. 1-(5-phospho-D-ribosyl)-ATP:diphosphate phospho-alpha-D-ribosyl-transferase (reversible) (EC 2.4.2.17), encoded by ATAre_1_1G18630. Rhea 18473, 18474; KEGG R01071; MetaNetX MNXR153057.
- H2O, water + 1-(5-Phospho-D-ribosyl)-ATP + 0.448197 prot_standard => Diphosphate, Pyrophosphate + 3 H+, proton + Phosphoribosyl-AMP in the chloroplast. Phosphoribosyl-ATP pyrophosphohydrolase (EC 3.6.1.31), no gene assigned. Rhea 22828, 22829; KEGG R04035; MetaNetX MNXR146121.
- alpha-Ketoglutarate, 2-Oxoglutarate + H+, proton + L-Histidinol phosphate + 0.0254721 prot_G00219 => Glutamate + 3-(Imidazol-4-yl)-2-oxopropyl phosphate in the chloroplast. 5-Amino-2-oxopentanoate:2-oxoglutarate aminotransferase (EC 2.6.1.9), encoded by ATAre_1_1G63270. Rhea 23744, 23745; KEGG R03243; MetaNetX MNXR95852.
- Glutamate + 3-(Imidazol-4-yl)-2-oxopropyl phosphate + 0.00350036 prot_G00219 => alpha-Ketoglutarate, 2-Oxoglutarate + H+, proton + L-Histidinol phosphate in the chloroplast. 5-Amino-2-oxopentanoate:2-oxoglutarate aminotransferase (reversible) (EC 2.6.1.9), encoded by ATAre_1_1G63270. Rhea 23744, 23745; KEGG R03243; MetaNetX MNXR95852.
- H2O, water + L-Histidinol phosphate + 0.448197 prot_standard => Orthophosphate + 2 H+, proton + L-histidinol in the chloroplast. L-histidinol-phosphate phosphohydrolase (EC 3.1.3.15), no gene assigned. Rhea 14465, 14466; KEGG R03013; MetaNetX MNXR100642.
- H2O, water + Phosphoribosyl-AMP + 0.448197 prot_standard => 5-(5-Phospho-D-ribosylaminoformimino)-1-(5-phosphoribosyl)-imidazole-4-carboxamide in the chloroplast. 1-(5-phospho-D-ribosyl)-AMP 1,6-hydrolase (EC 3.5.4.19), no gene assigned. Rhea 20049, 20050; KEGG R04037; MetaNetX MNXR146119.
- 5-(5-Phospho-D-ribosylaminoformimino)-1-(5-phosphoribosyl)-imidazole-4-carboxamide + 0.448197 prot_standard => N-(5'-Phospho-D-1'-ribulosylformimino)-5-amino-1-(5''-phospho-D-ribosyl)-4-imidazolecarboxamide in the chloroplast. N-(5'-phospho-D-ribosylformimino)-5-amino-1- (5''-phospho-D-ribosyl)-4-imidazolecarboxamide ketol-isomerase; (EC 5.3.1.16), no gene assigned. Rhea 15469, 15470; KEGG R04640; MetaNetX MNXR103169.
- Glutamine + N-(5'-Phospho-D-1'-ribulosylformimino)-5-amino-1-(5''-phospho-D-ribosyl)-4-imidazolecarboxamide + 1.82072 prot_G00984 => Glutamate + 3 H+, proton + D-erythro-1-(Imidazol-4-yl)glycerol 3-phosphate + 5-amino-1-(5-phospho-D-ribosyl)imidazole-4-carboxamide in the chloroplast. 5-[(5-phospho-1-deoxy-D-ribulos-1-ylamino)methylideneamino]-1-(5-phospho-beta-D-ribosyl)imidazole-4-carboxamide D-erythro-1-(imidazol-4-yl)glycerol 3-phosphate-lyase (L-glutamine-hydrolysing; 5-amino-1-(5-phospho-beta-D-ribosyl)imidazole-4-carboxamide-forming) (EC 4.3.2.10), encoded by ATAre_1_4G33550. Rhea 24793, 24794; KEGG R04558; MetaNetX MNXR188249.
- D-erythro-1-(Imidazol-4-yl)glycerol 3-phosphate + 0.00676194 prot_G00715 => H2O, water + 3-(Imidazol-4-yl)-2-oxopropyl phosphate in the chloroplast. D-erythro-1-(Imidazol-4-yl)glycerol 3-phosphate hydro-lyase (EC 4.2.1.19), encoded by ATAre_1_3G31510. Rhea 11040, 11041; KEGG R03457; MetaNetX MNXR100813.
- D-erythro-1-(Imidazol-4-yl)glycerol 3-phosphate + 0.00680833 prot_G01111 => H2O, water + 3-(Imidazol-4-yl)-2-oxopropyl phosphate in the chloroplast. D-erythro-1-(Imidazol-4-yl)glycerol 3-phosphate hydro-lyase (EC 4.2.1.19), encoded by ATAre_1_4G21910. Rhea 11040, 11041; KEGG R03457; MetaNetX MNXR100813.